Biosynthesis of cofactors - Cognatishimia activa
KEGG pathway cact01240
Organism: Cognatishimia activa (Prokaryotes > Bacteria > Alphaproteobacteria > Cognatishimia)
Derived from the reference map by orthology, which does not show that the pathway is active here.
Only part of this genome's gene assignments is listed here.
Class: Pathway map

Cobalamin biosynthesis, cobyrinate a,c-diamide => cobalamin (module M00122, complete in this genome)
Step 1: Cob(II)yrinate a,c diamide => Adenosyl cobyrinate a,c diamide. 2 ATP + 2 Cob(II)yrinate a,c diamide + [Reduced NADPH---hemoprotein reductase] <=> 2 Triphosphate + 2 Adenosyl cobyrinate a,c diamide + [Oxidized NADPH---hemoprotein reductase] (R12184, EC 2.5.1.17). Catalysed by cob(I)alamin adenosyltransferase: cobO (HZ995_01180).
Step 2: Adenosyl cobyrinate a,c diamide => Adenosyl cobyrinate hexaamide. Reaction R05225.
Step 3: Adenosyl cobyrinate hexaamide => Adenosyl cobinamide. ATP + Adenosyl cobyrinate hexaamide + (R)-1-Aminopropan-2-ol <=> ADP + Orthophosphate + Adenosyl cobinamide (R07302, EC 6.3.1.10). Catalysed by cobalamin biosynthesis protein CobC: HZ995_08655.
Step 4: Adenosyl cobinamide => Adenosyl cobinamide phosphate. Adenosyl cobinamide + ATP <=> Adenosyl cobinamide phosphate + ADP (R05221, EC 2.7.1.156). Catalysed by adenosylcobinamide kinase / adenosylcobinamide-phosphate guanylyltransferase: cobU (HZ995_03465). Alternatively: Adenosyl cobinamide + GTP <=> Adenosyl cobinamide phosphate + GDP (R06558, EC 2.7.1.156). Catalysed by adenosylcobinamide kinase / adenosylcobinamide-phosphate guanylyltransferase: cobU.
Alternative to steps 3-4: Adenosyl cobyrinate hexaamide => Adenosyl cobinamide phosphate. Adenosyl cobyrinate hexaamide + D-1-Aminopropan-2-ol O-phosphate + ATP <=> Adenosyl cobinamide phosphate + ADP + Orthophosphate (R06529, EC 6.3.1.10). Catalysed by cobalamin biosynthesis protein CobC: HZ995_08655.
Step 5: Adenosyl cobinamide phosphate => Adenosine-GDP-cobinamide. Adenosyl cobinamide phosphate + GTP <=> Adenosine-GDP-cobinamide + Diphosphate (R05222, EC 2.7.7.62). Catalysed by adenosylcobinamide kinase / adenosylcobinamide-phosphate guanylyltransferase: cobU.
Step 6: New starting compound: Dimethylbenzimidazole => N1-(5-Phospho-alpha-D-ribosyl)-5,6-dimethylbenzimidazole. Nicotinate D-ribonucleotide + Dimethylbenzimidazole <=> Nicotinate + N1-(5-Phospho-alpha-D-ribosyl)-5,6-dimethylbenzimidazole + H+ (R04148, EC 2.4.2.21). Catalysed by nicotinate-nucleotide--dimethylbenzimidazole phosphoribosyltransferase: cobT (HZ995_01370).
Step 7: N1-(5-Phospho-alpha-D-ribosyl)-5,6-dimethylbenzimidazole => alpha-Ribazole. N1-(5-Phospho-alpha-D-ribosyl)-5,6-dimethylbenzimidazole + H2O <=> alpha-Ribazole + Orthophosphate (R04594, EC 3.1.3.73). Catalysed by alpha-ribazole phosphatase: HZ995_03470.
Step 8: Adenosine-GDP-cobinamide + alpha-Ribazole => Cobamide coenzyme. Reaction R05223.

Lipoic acid biosynthesis, plants and bacteria, octanoyl-ACP => dihydrolipoyl-E2/H (module M00881, complete in this genome)
Step 1: Octanoyl-[acp] => [Lipoyl-carrier protein E2]-N6-octanoyl-L-lysine. Octanoyl-[acp] + Lipoyl-carrier protein E2 <=> [Lipoyl-carrier protein E2]-N6-octanoyl-L-lysine + Acyl-carrier protein (R12427, EC 2.3.1.181). Catalysed by lipoyl(octanoyl) transferase: lipB (HZ995_00310).
Step 2: [Lipoyl-carrier protein E2]-N6-octanoyl-L-lysine => Enzyme N6-(dihydrolipoyl)lysine. [Lipoyl-carrier protein E2]-N6-octanoyl-L-lysine + [Fe-S] cluster scaffold protein carrying a [4Fe-4S]2+ cluster + 2 S-Adenosyl-L-methionine + 2 Reduced [2Fe-2S] ferredoxin + 8 H+ <=> Enzyme N6-(dihydrolipoyl)lysine + [Fe-S] cluster scaffold protein + 2 Hydrogen sulfide + 4 Fe2+ + 2 L-Methionine + 2 5'-Deoxyadenosine + 2 Oxidized [2Fe-2S] ferredoxin (R12423, EC 2.8.1.8). Catalysed by lipoyl synthase: lipA (HZ995_15085).
Step 3: From the substrate of step 1: Octanoyl-[acp] => [Glycine cleavage system H]-N6-octanoyl-L-lysine. Octanoyl-[acp] + Glycine cleavage system H <=> [Glycine cleavage system H]-N6-octanoyl-L-lysine + Acyl-carrier protein (R12428, EC 2.3.1.181). Catalysed by lipoyl(octanoyl) transferase: lipB.
Step 4: [Glycine cleavage system H]-N6-octanoyl-L-lysine => Dihydrolipoylprotein. [Glycine cleavage system H]-N6-octanoyl-L-lysine + [Fe-S] cluster scaffold protein carrying a [4Fe-4S]2+ cluster + 2 S-Adenosyl-L-methionine + 2 Reduced [2Fe-2S] ferredoxin + 8 H+ <=> Dihydrolipoylprotein + [Fe-S] cluster scaffold protein + 2 Hydrogen sulfide + 4 Fe2+ + 2 L-Methionine + 2 5'-Deoxyadenosine + 2 Oxidized [2Fe-2S] ferredoxin (R12424, EC 2.8.1.8). Catalysed by lipoyl synthase: lipA.

Coenzyme A biosynthesis, pantothenate => CoA (module M00120, complete in this genome)
Step 1: Pantothenate => D-4'-Phosphopantothenate. Reaction R03018.
Step 2: D-4'-Phosphopantothenate => (R)-4'-Phosphopantothenoyl-L-cysteine. CTP + D-4'-Phosphopantothenate + L-Cysteine <=> CMP + Diphosphate + (R)-4'-Phosphopantothenoyl-L-cysteine (R04231, EC 6.3.2.5). Catalysed by phosphopantothenoylcysteine decarboxylase / phosphopantothenate---cysteine ligase: coaBC (HZ995_03455).
Step 3: (R)-4'-Phosphopantothenoyl-L-cysteine => Pantetheine 4'-phosphate. (R)-4'-Phosphopantothenoyl-L-cysteine <=> Pantetheine 4'-phosphate + CO2 (R03269, EC 4.1.1.36). Catalysed by phosphopantothenoylcysteine decarboxylase / phosphopantothenate---cysteine ligase: coaBC.
Step 4: Pantetheine 4'-phosphate => Dephospho-CoA. ATP + Pantetheine 4'-phosphate <=> Diphosphate + Dephospho-CoA (R03035, EC 2.7.7.3). Catalysed by pantetheine-phosphate adenylyltransferase: coaD (HZ995_13200).
Step 5: Dephospho-CoA => CoA. Reaction R00130.

Cobalamin biosynthesis, aerobic, uroporphyrinogen III => precorrin 2 => cobyrinate a,c-diamide (module M00925, partly present)
Step 1: Uroporphyrinogen III => Precorrin 2. 2 S-Adenosyl-L-methionine + Uroporphyrinogen III <=> 2 S-Adenosyl-L-homocysteine + Precorrin 2 (R03194, EC 2.1.1.107). Catalysed by uroporphyrin-III C-methyltransferase: cobA (HZ995_01245).
Step 2: Precorrin 2 => Precorrin 3A. S-Adenosyl-L-methionine + Precorrin 2 <=> S-Adenosyl-L-homocysteine + Precorrin 3A + H+ (R03948, EC 2.1.1.130). Catalysed by precorrin-2/cobalt-factor-2 C20-methyltransferase: cobI (HZ995_01210).
Step 3: Precorrin 3A => Precorrin 3B. Precorrin 3A + Oxygen + NADH + H+ <=> Precorrin 3B + NAD+ + H2O (R05217, EC 1.14.13.83). Catalysed by precorrin-3B synthase: cobG (HZ995_01200).
Step 4: Precorrin 3B => Precorrin 4. S-Adenosyl-L-methionine + Precorrin 3B <=> S-Adenosyl-L-homocysteine + Precorrin 4 (R05180, EC 2.1.1.131). Catalysed by precorrin-3B C17-methyltransferase / cobalt-factor III methyltransferase: cobJ (HZ995_01215).
Step 5: Precorrin 4 => Precorrin 5. S-Adenosyl-L-methionine + Precorrin 4 <=> S-Adenosyl-L-homocysteine + Precorrin 5 (R05181, EC 2.1.1.133). Catalysed by precorrin-4/cobalt-precorrin-4 C11-methyltransferase: cobM (HZ995_01235).
Step 6: Precorrin 5 => Precorrin 6X. Precorrin 6X + Acetate + S-Adenosyl-L-homocysteine <=> Precorrin 5 + S-Adenosyl-L-methionine + H2O (R05219, EC 2.1.1.152). Catalysed by precorrin-6A synthase: HZ995_01250.
Step 7: Precorrin 6X => Precorrin 6Y. Reaction R05150.
Step 8: Precorrin 6Y => Precorrin 8X. 2 S-Adenosyl-L-methionine + Precorrin 6Y <=> 2 S-Adenosyl-L-homocysteine + Precorrin 8X + CO2 (R05149, EC 2.1.1.132). Catalysed by precorrin-6B C5,15-methyltransferase / cobalt-precorrin-6B C5,C15-methyltransferase: cbiE (HZ995_01225).
Step 9: Precorrin 8X <=> Hydrogenobyrinate (R05177, EC 5.4.99.61). Catalysed by precorrin-8X/cobalt-precorrin-8 methylmutase: HZ995_01205.
Step 10: Hydrogenobyrinate => Hydrogenobyrinate a,c diamide. Hydrogenobyrinate + 2 L-Glutamine + 2 ATP + 2 H2O <=> Hydrogenobyrinate a,c diamide + 2 Orthophosphate + 2 L-Glutamate + 2 ADP (R05224, EC 6.3.5.9). Catalysed by cobyrinic acid a,c-diamide synthase: HZ995_01240.
Step 11: Hydrogenobyrinate a,c diamide => Cob(II)yrinate a,c diamide. Hydrogenobyrinate a,c diamide + Cobalt ion + ATP + H2O <=> Cob(II)yrinate a,c diamide + Orthophosphate + ADP + H+ (R05227, EC 6.6.1.2). Catalysed by cobaltochelatase CobN: cobN (HZ995_01195); cobaltochelatase CobS: cobS (HZ995_15770); cobaltochelatase CobT: cobT (HZ995_15775).

Heme biosynthesis, plants and bacteria, glutamate => heme (module M00121, partly present)
Step 1: L-Glutamate => L-Glutamyl-tRNA(Glu). Reaction R05578.
Step 2: L-Glutamyl-tRNA(Glu) => (S)-4-Amino-5-oxopentanoate. Reaction R04109.
Step 3: (S)-4-Amino-5-oxopentanoate => 5-Aminolevulinate. 5-Aminolevulinate <=> (S)-4-Amino-5-oxopentanoate (R02272, EC 5.4.3.8). Catalysed by glutamate-1-semialdehyde 2,1-aminomutase: HZ995_06925.
Step 4: 5-Aminolevulinate => Porphobilinogen. 2 5-Aminolevulinate <=> Porphobilinogen + 2 H2O (R00036, EC 4.2.1.24). Catalysed by porphobilinogen synthase: hemB (HZ995_14975).
Step 5: Porphobilinogen => Hydroxymethylbilane. 4 Porphobilinogen + H2O <=> Hydroxymethylbilane + 4 Ammonia (R00084, EC 2.5.1.61). Catalysed by hydroxymethylbilane synthase: hemC (HZ995_04045).
Step 6: Hydroxymethylbilane => Uroporphyrinogen III. Reaction R03165.
Step 7: Uroporphyrinogen III => Coproporphyrinogen III. Reaction R03197.
Step 8: Coproporphyrinogen III => Protoporphyrinogen IX. Coproporphyrinogen III + Oxygen <=> Protoporphyrinogen IX + 2 CO2 + 2 H2O (R03220, EC 1.3.3.3). Catalysed by coproporphyrinogen III oxidase: hemF (HZ995_04050). Alternatively: Coproporphyrinogen III + 2 S-Adenosyl-L-methionine <=> Protoporphyrinogen IX + 2 CO2 + 2 L-Methionine + 2 5'-Deoxyadenosine (R06895, EC 1.3.98.3). Catalysed by oxygen-independent coproporphyrinogen III oxidase: hemN (HZ995_01855).
Step 9: Protoporphyrinogen IX => Protoporphyrin. Protoporphyrinogen IX + 3 Acceptor <=> Protoporphyrin + 3 Reduced acceptor (R12605, EC 1.3.99.-). Catalysed by protoporphyrinogen IX oxidase: hemJ (HZ995_06200).
Step 10: Protoporphyrin => Heme. Reaction R00310.

Pimeloyl-ACP biosynthesis, BioC-BioH pathway, malonyl-ACP => pimeloyl-ACP (module M00572, partly present)
Step 1: Malonyl-[acyl-carrier protein] => Malonyl-[acp] methyl ester. Reaction R09543.
Step 2: Malonyl-[acp] methyl ester => 3-Ketoglutaryl-[acp] methyl ester. Malonyl-[acp] methyl ester + Malonyl-[acyl-carrier protein] <=> 3-Ketoglutaryl-[acp] methyl ester + CO2 + Acyl-carrier protein (R10115, EC 2.3.1.179, 2.3.1.41). Catalysed by 3-oxoacyl-[acyl-carrier-protein] synthase I: fabB (HZ995_10895); 3-oxoacyl-[acyl-carrier-protein] synthase II: fabF (HZ995_12990).
Step 3: 3-Ketoglutaryl-[acp] methyl ester => 3-Hydroxyglutaryl-[acp] methyl ester. 3-Ketoglutaryl-[acp] methyl ester + NADPH + H+ <=> 3-Hydroxyglutaryl-[acp] methyl ester + NADP+ (R10116, EC 1.1.1.100). Catalysed by 3-oxoacyl-[acyl-carrier protein] reductase: fabG (HZ995_12960), HZ995_15460.
Step 4: 3-Hydroxyglutaryl-[acp] methyl ester => Enoylglutaryl-[acp] methyl ester. 3-Hydroxyglutaryl-[acp] methyl ester <=> Enoylglutaryl-[acp] methyl ester + H2O (R10117, EC 4.2.1.59). Catalysed by 3-hydroxyacyl-[acyl-carrier-protein] dehydratase: fabZ (HZ995_15255).
Step 5: Enoylglutaryl-[acp] methyl ester => Glutaryl-[acp] methyl ester. Reaction R10118.
Step 6: Glutaryl-[acp] methyl ester => 3-Ketopimeloyl-[acp] methyl ester. Glutaryl-[acp] methyl ester + Malonyl-[acyl-carrier protein] <=> 3-Ketopimeloyl-[acp] methyl ester + CO2 + Acyl-carrier protein (R10119, EC 2.3.1.179, 2.3.1.41). Catalysed by 3-oxoacyl-[acyl-carrier-protein] synthase I: fabB; 3-oxoacyl-[acyl-carrier-protein] synthase II: fabF.
Step 7: 3-Ketopimeloyl-[acp] methyl ester => 3-Hydroxypimeloyl-[acp] methyl ester. 3-Ketopimeloyl-[acp] methyl ester + NADPH + H+ <=> 3-Hydroxypimeloyl-[acp] methyl ester + NADP+ (R10120, EC 1.1.1.100). Catalysed by 3-oxoacyl-[acyl-carrier protein] reductase: fabG, HZ995_15460.
Step 8: 3-Hydroxypimeloyl-[acp] methyl ester => Enoylpimeloyl-[acp] methyl ester. 3-Hydroxypimeloyl-[acp] methyl ester <=> Enoylpimeloyl-[acp] methyl ester + H2O (R10121, EC 4.2.1.59). Catalysed by 3-hydroxyacyl-[acyl-carrier-protein] dehydratase: fabZ.
Step 9: Enoylpimeloyl-[acp] methyl ester => Pimeloyl-[acyl-carrier protein] methyl ester. Reaction R10122.
Step 10: Pimeloyl-[acyl-carrier protein] methyl ester => Pimeloyl-[acyl-carrier protein]. Reaction R09725.

Molybdenum cofactor biosynthesis, GTP => molybdenum cofactor (module M00880, partly present)
Step 1: GTP => (8S)-3',8-Cyclo-7,8-dihydroguanosine 5'-triphosphate. GTP + S-Adenosyl-L-methionine + Reduced acceptor <=> (8S)-3',8-Cyclo-7,8-dihydroguanosine 5'-triphosphate + 5'-Deoxyadenosine + L-Methionine + Acceptor (R09394, EC 4.1.99.22). Catalysed by GTP 3',8-cyclase: moaA (HZ995_15665).
Step 2: (8S)-3',8-Cyclo-7,8-dihydroguanosine 5'-triphosphate => Precursor Z. (8S)-3',8-Cyclo-7,8-dihydroguanosine 5'-triphosphate + H2O <=> Precursor Z + Diphosphate (R11372, EC 4.6.1.17). Catalysed by cyclic pyranopterin monophosphate synthase: moaC (HZ995_13345).
Step 3: Precursor Z => Molybdopterin. Precursor Z + 2 Thiocarboxy-[sulfur-carrier protein] <=> Molybdopterin + 2 Sulfur-carrier protein (R09395, EC 2.8.1.12). Catalysed by molybdopterin synthase catalytic subunit: moaE (HZ995_03995).
Step 4: Molybdopterin => Adenylated molybdopterin. ATP + Molybdopterin <=> Diphosphate + Adenylated molybdopterin (R09726, EC 2.7.7.75). Catalysed by molybdopterin adenylyltransferase: moaB (HZ995_03920).
Step 5: Adenylated molybdopterin => Molybdoenzyme molybdenum cofactor. Reaction R09735.

Further reactions
Cobalt-sirohydrochlorin => Cobalt-factor III. Cobalt-sirohydrochlorin + S-Adenosyl-L-methionine <=> Cobalt-factor III + S-Adenosyl-L-homocysteine (R05808, EC 2.1.1.151). Catalysed by precorrin-2/cobalt-factor-2 C20-methyltransferase: cobI.
Cobalt-factor III => Cobalt-precorrin 4. S-Adenosyl-L-methionine + Cobalt-factor III + Reduced acceptor <=> S-Adenosyl-L-homocysteine + Cobalt-precorrin 4 + Acceptor (R11580, EC 2.1.1.272). Catalysed by precorrin-3B C17-methyltransferase / cobalt-factor III methyltransferase: cobJ.
Cobalt-precorrin 4 => Cobalt-precorrin 5A. Cobalt-precorrin 4 + S-Adenosyl-L-methionine <=> Cobalt-precorrin 5A + S-Adenosyl-L-homocysteine (R05810, EC 2.1.1.271). Catalysed by precorrin-4/cobalt-precorrin-4 C11-methyltransferase: cobM.
Cobalt-dihydro-precorrin 6 => Cobalt-precorrin 7. Cobalt-dihydro-precorrin 6 + S-Adenosyl-L-methionine <=> Cobalt-precorrin 7 + S-Adenosyl-L-homocysteine + CO2 (R07774, EC 2.1.1.196). Catalysed by precorrin-6B C5,15-methyltransferase / cobalt-precorrin-6B C5,C15-methyltransferase: cbiE.
Cobalt-precorrin 7 => Cobalt-precorrin 8. Cobalt-precorrin 7 + S-Adenosyl-L-methionine <=> Cobalt-precorrin 8 + S-Adenosyl-L-homocysteine (R07775, EC 2.1.1.289). Catalysed by precorrin-6B C5,15-methyltransferase / cobalt-precorrin-6B C5,C15-methyltransferase: cbiE.
Cobalt-precorrin 8 <=> Cobyrinate (R05814, EC 5.4.99.60). Catalysed by precorrin-8X/cobalt-precorrin-8 methylmutase: HZ995_01205.
Cobyrinate => Cob(II)yrinate a,c diamide. Cobyrinate + 2 L-Glutamine + 2 ATP + 2 H2O <=> Cob(II)yrinate a,c diamide + 2 L-Glutamate + 2 ADP + 2 Orthophosphate (R05815, EC 6.3.5.11). Catalysed by cobyrinic acid a,c-diamide synthase: HZ995_01240.
GTP => 2,5-Diamino-6-(5-phospho-D-ribosylamino)pyrimidin-4(3H)-one. GTP + 4 H2O <=> Formate + 2,5-Diamino-6-(5-phospho-D-ribosylamino)pyrimidin-4(3H)-one + 2 Orthophosphate (R00425, EC 3.5.4.25). Catalysed by GTP cyclohydrolase II: ribA (HZ995_07310); 3,4-dihydroxy 2-butanone 4-phosphate synthase / GTP cyclohydrolase II: ribB (HZ995_00095).
2,5-Diamino-6-(5-phospho-D-ribosylamino)pyrimidin-4(3H)-one => 5-Amino-6-(5'-phosphoribosylamino)uracil. 2,5-Diamino-6-(5-phospho-D-ribosylamino)pyrimidin-4(3H)-one + H2O <=> 5-Amino-6-(5'-phosphoribosylamino)uracil + Ammonia (R03459, EC 3.5.4.26). Catalysed by diaminohydroxyphosphoribosylaminopyrimidine deaminase / 5-amino-6-(5-phosphoribosylamino)uracil reductase: ribD (HZ995_00120).
5-Amino-6-(5'-phosphoribosylamino)uracil => 5-Amino-6-(5'-phospho-D-ribitylamino)uracil. 5-Amino-6-(5'-phospho-D-ribitylamino)uracil + NADP+ <=> 5-Amino-6-(5'-phosphoribosylamino)uracil + NADPH + H+ (R03458, EC 1.1.1.193). Catalysed by diaminohydroxyphosphoribosylaminopyrimidine deaminase / 5-amino-6-(5-phosphoribosylamino)uracil reductase: ribD.
D-Ribulose 5-phosphate => L-3,4-Dihydroxybutan-2-one 4-phosphate. D-Ribulose 5-phosphate <=> L-3,4-Dihydroxybutan-2-one 4-phosphate + Formate (R07281, EC 4.1.99.12). Catalysed by 3,4-dihydroxy 2-butanone 4-phosphate synthase / GTP cyclohydrolase II: ribB.
Riboflavin => FMN. ATP + Riboflavin <=> ADP + FMN (R00549, EC 2.7.1.26). Catalysed by riboflavin kinase / FMN adenylyltransferase: HZ995_02595.
FMN => FAD. ATP + FMN <=> Diphosphate + FAD (R00161, EC 2.7.7.2). Catalysed by riboflavin kinase / FMN adenylyltransferase: HZ995_02595.
4-Amino-2-methyl-5-(phosphooxymethyl)pyrimidine => 4-Amino-5-hydroxymethyl-2-methylpyrimidine diphosphate. ATP + 4-Amino-2-methyl-5-(phosphooxymethyl)pyrimidine <=> ADP + 4-Amino-5-hydroxymethyl-2-methylpyrimidine diphosphate (R04509, EC 2.7.4.7). Catalysed by hydroxymethylpyrimidine/phosphomethylpyrimidine kinase: thiD (HZ995_08910).
Demethylmenaquinol => Menaquinol. Demethylmenaquinol + S-Adenosyl-L-methionine <=> Menaquinol + S-Adenosyl-L-homocysteine (R09736, EC 2.1.1.163). Catalysed by demethylmenaquinone methyltransferase / 2-methoxy-6-polyprenyl-1,4-benzoquinol methylase: ubiE (HZ995_07650).
2-Polyprenyl-6-hydroxyphenol => 2-Polyprenyl-6-methoxyphenol. 2-Polyprenyl-6-hydroxyphenol + S-Adenosyl-L-methionine <=> 2-Polyprenyl-6-methoxyphenol + S-Adenosyl-L-homocysteine (R08769, EC 2.1.1.222). Catalysed by 2-polyprenyl-6-hydroxyphenyl methylase / 3-demethylubiquinone-9 3-methyltransferase: ubiG (HZ995_06000).
2-Polyprenyl-6-methoxyphenol => 2-Methoxy-6-all-trans-polyprenyl-1,4-benzoquinol. 2-Polyprenyl-6-methoxyphenol + Oxygen <=> 2-Methoxy-6-all-trans-polyprenyl-1,4-benzoquinol + H2O (R12658, EC 1.14.13.-). Catalysed by 2-octaprenyl-6-methoxyphenol hydroxylase: HZ995_07340.
2-Methoxy-6-all-trans-polyprenyl-1,4-benzoquinol => 5-Methoxy-2-methyl-3-(all-trans-polyprenyl)benzene-1,4-diol. S-Adenosyl-L-methionine + 2-Methoxy-6-all-trans-polyprenyl-1,4-benzoquinol <=> S-Adenosyl-L-homocysteine + 5-Methoxy-2-methyl-3-(all-trans-polyprenyl)benzene-1,4-diol (R09737, EC 2.1.1.201). Catalysed by demethylmenaquinone methyltransferase / 2-methoxy-6-polyprenyl-1,4-benzoquinol methylase: ubiE.
3-Demethylubiquinol => Ubiquinol. S-Adenosyl-L-methionine + 3-Demethylubiquinol <=> S-Adenosyl-L-homocysteine + Ubiquinol (R12657, EC 2.1.1.64). Catalysed by 2-polyprenyl-6-hydroxyphenyl methylase / 3-demethylubiquinone-9 3-methyltransferase: ubiG.
3-Hydroxy-L-kynurenine => 3-Hydroxyanthranilate. 3-Hydroxy-L-kynurenine + H2O <=> 3-Hydroxyanthranilate + L-Alanine (R02668, EC 3.7.1.3). Catalysed by kynureninase: kynU (HZ995_11600).
Quinolinate => Nicotinate D-ribonucleotide. Nicotinate D-ribonucleotide + Diphosphate + CO2 <=> Quinolinate + 5-Phospho-alpha-D-ribose 1-diphosphate (R03348, EC 2.4.2.19). Catalysed by nicotinate-nucleotide pyrophosphorylase (carboxylating): nadC (HZ995_00080).
Glycine => 5-Aminolevulinate. Succinyl-CoA + Glycine <=> 5-Aminolevulinate + CoA + CO2 (R00830, EC 2.3.1.37). Catalysed by 5-aminolevulinate synthase: hemA (HZ995_11895), hemA (HZ995_14460).
7,8-Dihydroneopterin => 6-(Hydroxymethyl)-7,8-dihydropterin. 7,8-Dihydroneopterin <=> Glycolaldehyde + 6-(Hydroxymethyl)-7,8-dihydropterin (R03504, EC 4.1.2.25). Catalysed by 7,8-dihydroneopterin aldolase/epimerase/oxygenase: HZ995_02490.
6-(Hydroxymethyl)-7,8-dihydropterin => Dihydropteroate. 6-(Hydroxymethyl)-7,8-dihydropterin + 4-Aminobenzoate <=> Dihydropteroate + H2O (R03066, EC 2.5.1.15). Catalysed by dihydropteroate synthase: folP (HZ995_02485).
6-Hydroxymethyl-7,8-dihydropterin diphosphate => Dihydropteroate. 6-Hydroxymethyl-7,8-dihydropterin diphosphate + 4-Aminobenzoate <=> Diphosphate + Dihydropteroate (R03067, EC 2.5.1.15). Catalysed by dihydropteroate synthase: folP.
O-Phospho-4-hydroxy-L-threonine => 2-Amino-3-oxo-4-phosphonooxybutyrate. O-Phospho-4-hydroxy-L-threonine + NAD+ <=> 2-Amino-3-oxo-4-phosphonooxybutyrate + NADH + H+ (R05681, EC 1.1.1.262). Catalysed by 4-hydroxythreonine-4-phosphate dehydrogenase: pdxA (HZ995_13965).
2-Amino-3-oxo-4-phosphonooxybutyrate => 3-Amino-2-oxopropyl phosphate. 2-Amino-3-oxo-4-phosphonooxybutyrate <=> 3-Amino-2-oxopropyl phosphate + CO2 (R07406, EC 1.1.1.262). Catalysed by 4-hydroxythreonine-4-phosphate dehydrogenase: pdxA.
Pyridoxine phosphate => Pyridoxal phosphate. Pyridoxine phosphate + Oxygen <=> Hydrogen peroxide + Pyridoxal phosphate (R00278, EC 1.4.3.5). Catalysed by pyridoxamine 5'-phosphate oxidase: pdxH (HZ995_13405).
3-Methyl-2-oxobutanoic acid => 2-Dehydropantoate. 5,10-Methylenetetrahydrofolate + 3-Methyl-2-oxobutanoic acid + H2O <=> Tetrahydrofolate + 2-Dehydropantoate (R01226, EC 2.1.2.11). Catalysed by 3-methyl-2-oxobutanoate hydroxymethyltransferase: HZ995_12180.
L-Glutamine => Carbamoyl phosphate. 2 ATP + L-Glutamine + HCO3- + H2O <=> 2 ADP + Orthophosphate + L-Glutamate + Carbamoyl phosphate (R00575, EC 6.3.5.5). Catalysed by carbamoyl-phosphate synthase large subunit: carB (HZ995_02550); carbamoyl-phosphate synthase small subunit: carA (HZ995_02425).
N-Carbamoyl-L-aspartate => (S)-Dihydroorotate. (S)-Dihydroorotate + H2O <=> N-Carbamoyl-L-aspartate (R01993, EC 3.5.2.3). Catalysed by dihydroorotase: pyrC (HZ995_03950), pyrC (HZ995_13575).
Orotidine 5'-phosphate => UMP. Orotidine 5'-phosphate <=> UMP + CO2 (R00965, EC 4.1.1.23). Catalysed by orotidine-5'-phosphate decarboxylase: pyrF (HZ995_07825).
Iminoaspartate => Quinolinate. Quinolinate + 2 H2O + Orthophosphate <=> Iminoaspartate + Glycerone phosphate (R04292, EC 2.5.1.72). Catalysed by quinolinate synthase: nadA (HZ995_00070).
3-Aminopropanal => beta-Alanine. 3-Aminopropanal + NAD+ + H2O <=> beta-Alanine + NADH + H+ (R00904, EC 1.2.1.3). Catalysed by aldehyde dehydrogenase (NAD+): HZ995_07555.
ADP => ATP. ATP + NDP <=> ADP + Nucleoside triphosphate (R00331, EC 2.7.4.6). Catalysed by nucleoside-diphosphate kinase: ndk (HZ995_14020).
UDP <=> UTP. ATP + UDP <=> ADP + UTP (R00156, EC 2.7.4.6). Catalysed by nucleoside-diphosphate kinase: ndk.
CTP <=> CDP. ATP + CDP <=> ADP + CTP (R00570, EC 2.7.4.6). Catalysed by nucleoside-diphosphate kinase: ndk.
5,10-Methylenetetrahydrofolate <=> 5,10-Methenyltetrahydrofolate. 5,10-Methylenetetrahydrofolate + NADP+ <=> 5,10-Methenyltetrahydrofolate + NADPH (R01220, EC 1.5.1.5). Catalysed by methylenetetrahydrofolate dehydrogenase (NADP+) / methenyltetrahydrofolate cyclohydrolase: folD (HZ995_10820).
5,10-Methenyltetrahydrofolate <=> 10-Formyltetrahydrofolate. 5,10-Methenyltetrahydrofolate + H2O <=> 10-Formyltetrahydrofolate + H+ (R01655, EC 3.5.4.9). Catalysed by methylenetetrahydrofolate dehydrogenase (NADP+) / methenyltetrahydrofolate cyclohydrolase: folD.
gamma-L-Glutamyl-L-cysteine => Glutathione. ATP + gamma-L-Glutamyl-L-cysteine + Glycine <=> ADP + Orthophosphate + Glutathione (R00497, EC 6.3.2.3). Catalysed by glutathione synthase: gshB (HZ995_03485).
Chorismate => 4-Amino-4-deoxychorismate. Chorismate + L-Glutamine <=> 4-Amino-4-deoxychorismate + L-Glutamate (R01716, EC 2.6.1.85). Catalysed by para-aminobenzoate synthetase component I: HZ995_02545.
4-Amino-4-deoxychorismate => 4-Aminobenzoate. 4-Amino-4-deoxychorismate <=> 4-Aminobenzoate + Pyruvate (R05553, EC 4.1.3.38). Catalysed by 4-amino-4-deoxychorismate lyase: HZ995_02540.
7,8-Dihydroneopterin 3'-triphosphate => 6-Pyruvoyltetrahydropterin. 7,8-Dihydroneopterin 3'-triphosphate <=> 6-Pyruvoyltetrahydropterin + Triphosphate (R04286, EC 4.2.3.12). Catalysed by 6-pyruvoyltetrahydropterin/6-carboxytetrahydropterin synthase: queD (HZ995_03210).
Thiamine => 5-(2-Hydroxyethyl)-4-methylthiazole + 4-Amino-5-hydroxymethyl-2-methylpyrimidine. Thiamine + H2O <=> 4-Amino-5-hydroxymethyl-2-methylpyrimidine + 5-(2-Hydroxyethyl)-4-methylthiazole + H+ (R02133, EC 3.5.99.2). Catalysed by thiaminase (transcriptional activator TenA): tenA (HZ995_08945).
4-Amino-5-hydroxymethyl-2-methylpyrimidine => 4-Amino-2-methyl-5-(phosphooxymethyl)pyrimidine. ATP + 4-Amino-5-hydroxymethyl-2-methylpyrimidine <=> ADP + 4-Amino-2-methyl-5-(phosphooxymethyl)pyrimidine (R03471, EC 2.7.1.49). Catalysed by hydroxymethylpyrimidine/phosphomethylpyrimidine kinase: thiD.
Enzyme N6-(dihydrolipoyl)lysine <=> Enzyme N6-(lipoyl)lysine. Enzyme N6-(dihydrolipoyl)lysine + NAD+ <=> Enzyme N6-(lipoyl)lysine + NADH + H+ (R07618, EC 1.8.1.4). Catalysed by dihydrolipoyl dehydrogenase: lpdA (HZ995_00785), lpdA (HZ995_03700), lpdA (HZ995_13135).
Nicotinamide => Nicotinate. Nicotinamide + H2O <=> Nicotinate + Ammonia (R01268, EC 3.5.1.19). Catalysed by nicotinamidase/pyrazinamidase: pncA (HZ995_07995).
Nicotinate => Nicotinate D-ribonucleotide. Nicotinate D-ribonucleotide + Diphosphate + ADP + Orthophosphate <=> Nicotinate + 5-Phospho-alpha-D-ribose 1-diphosphate + ATP + H2O + H+ (R01724, EC 6.3.4.21). Catalysed by nicotinate phosphoribosyltransferase: pncB (HZ995_08000).
Cob(I)alamin => Cobamide coenzyme. ATP + Cob(I)alamin <=> Triphosphate + Cobamide coenzyme (R01492, EC 2.5.1.17). Catalysed by cob(I)alamin adenosyltransferase: cobO.
3-(4-Hydroxyphenyl)pyruvate => Homogentisate. 3-(4-Hydroxyphenyl)pyruvate + Oxygen <=> Homogentisate + CO2 (R02521, EC 1.13.11.27). Catalysed by 4-hydroxyphenylpyruvate dioxygenase: hppD (HZ995_01355).
Reduced FMN => Dimethylbenzimidazole. Reduced FMN + Oxygen <=> Dimethylbenzimidazole + D-Erythrose 4-phosphate + H2O (R09083, EC 1.13.11.79). Catalysed by 5,6-dimethylbenzimidazole synthase: bluB (HZ995_08540).

Other genes on the map
folK (HZ995_08720): 2-amino-4-hydroxy-6-hydroxymethyldihydropteridine diphosphokinase [K00950; EC 2.7.6.3]

Modules complete in this genome
Adenine ribonucleotide biosynthesis, IMP => ADP,ATP (M00049)
Pantothenate biosynthesis, valine/L-aspartate => pantothenate (M00119)
Coenzyme A biosynthesis, pantothenate => CoA (M00120)
Cobalamin biosynthesis, cobyrinate a,c-diamide => cobalamin (M00122)
Lipoic acid biosynthesis, plants and bacteria, octanoyl-ACP => dihydrolipoyl-E2/H (M00881)
